AGORA2 Helicobacter pylori Rif1: Heme synthesis
Organism: Helicobacter pylori Rif1
8 reactions and 8 genes.
Reactions are grouped by the subsystem they have in other AGORA2 strains.

- Fe2+ + Protoporphyrin → 2 H+ + Protoheme in the cytoplasm. Ferrochelatase, Cytosol, encoded by C695_RS01930.
- L-Glutamate 1-semialdehyde ⇌ 5-Amino-4-oxopentanoate in the cytoplasm. glutamate-1-semialdehyde aminotransferase (EC 5.4.3.8), encoded by C695_RS01565.
- 2 5-Amino-4-oxopentanoate → 2 H2O + H+ + Porphobilinogen in the cytoplasm. Porphobilinogen Synthase (EC 4.2.1.24), encoded by C695_RS00845.
- H2O + 4 Porphobilinogen → Hydroxymethylbilane + 4 Ammonium in the cytoplasm. Hydroxymethylbilane Synthase (EC 2.5.1.61, 4.3.1.8), encoded by C695_RS01220.
- Hydroxymethylbilane → H2O + Uroporphyrinogen III in the cytoplasm. Uroporphyrinogen-Iii Synthase (EC 4.2.1.75), encoded by WP_001862414.1 or C695_RS06315.
- 4 H+ + Uroporphyrinogen III → 4 CO2 + Coproporphyrinogen III in the cytoplasm. Uroporphyrinogen Decarboxylase (Uroporphyrinogen Iii) (EC 4.1.1.37), encoded by C695_RS03120.
- Coproporphyrinogen III + 2 H+ + O2 → 2 CO2 + 2 H2O + Protoporphyrinogen IX in the cytoplasm. Coproporphyrinogen Oxidase (O2 Required) (EC 1.3.3.3), encoded by C695_RS06325.
- UroporphyrinogenI + 4 H+ → 4 CO2 + Coproporphyrinogen I in the cytoplasm. uroporphyrinogen decarboxylase (uroporphyrinogen I) (EC 4.1.1.37), encoded by C695_RS03120.